Rhodopseudomonas_palustris_CGA009_SEED_model (yms-xjtu/gsmmv1): Folate biosynthesis
Organism: Rhodopseudomonas palustris CGA009
6 reactions and 7 genes.
The model file names no subsystems; reactions are grouped by the subsystem or pathway that their identifiers have in BiGG, VMH, KEGG or MetaCyc, so a group may be only a fragment of its pathway.

1. 2 Amino 4 hydroxy 6 erythro 1 2 3 trihydroxypropyl dihydropteridine triphosphate phosphohydrolase alkaline optimum, EC 3.1.3.1
   3 H2O + 7,8-Dihydroneopterin 3'-triphosphate -> 3 Phosphate + 3 H+ + Dihydroneopterin  (cytosol_0)
   Genes: TX73_RS02030 or TX73_RS23065 or TX73_RS21385

2. 2-Amino-4-hydroxy-6-(D-erythro-1,2,3-trihydroxypropyl)-7,8-, EC 4.1.2.25
   Dihydroneopterin <-> Glycolaldehyde + 6-hydroxymethyl dihydropterin  (cytosol_0)
   Genes: TX73_RS09385

3. 2-Amino-4-hydroxy-6-hydroxymethyl-7,8-dihydropteridine:4-, EC 2.5.1.15
   ABEE + 6-hydroxymethyl dihydropterin -> H2O + Dihydropteroate  (cytosol_0)
   Genes: TX73_RS09390 or TX73_RS00320

4. 7,8-dihydropteroate:L-glutamate ligase (ADP-forming), EC 6.3.2.12, 6.3.2.17
   ATP + Dihydropteroate + L-Glutamate -> H+ + Dihydrofolate + ADP + Phosphate  (cytosol_0)
   Genes: unknown gene

5. 4-amino-4-deoxychorismate pyruvate-lyase, EC 4.1.3.38
   ADC -> Pyruvate + H+ + ABEE  (cytosol_0)
   Genes: TX73_RS15665

6. 2 amino 4 hydroxy 6 hydroxymethyl 7 8 dihydropteridine diphosphate 4 aminobenzoate 2 amino 4 hydroxydihydropteridine 6 methenyltransferase, EC 2.5.1.15
   ABEE + 2-Amino-4-hydroxy-6-hydroxymethyl-7-8-dihydropteridinediphosphate -> PPi + H+ + Dihydropteroate  (cytosol_0)
   Genes: TX73_RS09390 or TX73_RS00320